Reactions with no subsystem in Gardnerella vaginalis
Subsystem of 2702.97 (emmamglass/Gardnerella_Pangenome), a genome-scale metabolic model of Gardnerella vaginalis. It holds 98 reactions and 71 genes.
The model names genes by KEGG entries, such as pfla:Pflav_073950. These are probably homologs, not this organism's own genes.

reaction | equation | compartment | EC | gene rule | PMID
O3-Acetyl-L-serine acetate-lyase (adding hydrogen sulfide) | H2S2O3 + O-Acetyl-L-serine + trdrd ⇌ Acetate + H+ + Sulfite + L-Cysteine + trdox | cytosol | 2.5.1.47, 2.5.1.49 | pfla:Pflav_073950 or gvg:HMPREF0421_21031 | -
Threonine dehydrogenase | H2O + NAD + L-Threonine ⇌ NADH + Acetate + Glycine + 2 H+ | cytosol | - | - | -
tRNA uridine 5-carboxymethylaminomethyl modification | tRNA containing s2U + Glycine + 5-Formyltetrahydrofolate + AH2 ⇌ tRNA containing cnm5s2U + H2O + Tetrahydrofolate + A | cytosol | - | drm:Dred_3324 or stem:CLM74_21280 | -
Glycodeoxycholate amidohydrolase | Glycodeoxycholate + H2O ⇌ Deoxycholate + Glycine | cytosol | 3.5.1.24 | metg:HT051_02635 | -
Protein biosynthesis | 0.5 L-Alanine + 0.25 L-Arginine + 0.5 L-Asparagine + 0.5 L-Aspartate + 0.05 L-Cysteine + 0.25 L-Glutamine + 0.5 L-Glutamate + 0.5 Glycine + 0.05 L-Histidine + 0.5 L-Isoleucine + 0.5 L-Leucine + 0.5 L-Lysine + 0.25 L-Methionine + 0.5 L-Phenylalanine + 0.25 L-Proline + 0.5 L-Serine + 0.5 L-Threonine + 0.05 L-Tryptophan + 0.25 L-Tyrosine + 0.5 L-Valine + H2O + 20 ATP → Protein biosynthesis + 20 ADP + 20 Phosphate | cytosol | - | - | -
Biomass Reaction | 0.4 Protein biosynthesis + 0.15 RNA transcription + 0.05 DNA replication + 0.05 Lipid + 0.2 Cofactor Pool + 20 H2O + 20 ATP → Biomass + 20 ADP + 20 Phosphate | cytosol | - | - | -
Protein synthesis (B. subtilis) | 0.4928 L-Glutamate + 0.7723 Glycine + 0.5051 L-Alanine + 0.6114 L-Lysine + 0.2801 L-Aspartate + 0.3653 L-Arginine + 0.4928 L-Glutamine + 0.4091 L-Serine + 0.2145 L-Methionine + 0.1028 L-Tryptophan + 0.3329 L-Phenylalanine + 0.2097 L-Tyrosine + 0.1073 L-Cysteine + 0.6555 L-Leucine + 0.1546 L-Histidine + 0.3041 L-Proline + 0.2801 L-Asparagine + 0.5807 L-Valine + 0.3526 L-Threonine + 0.5107 L-Isoleucine ⇌ Protein | cytosol | - | - | -
rxn05787 | Protein ⇌ L-Glutamyl-tRNA-Glu | cytosol | - | - | -
Glutamyl-tRNA synthetase, mitochondrial | ATP + L-Glutamate ⇌ PPi + AMP + L-Glutamyl-tRNA-Glu | cytosol | - | - | -
L Glutamate Trna Glu Ligase Amp Forming | 33 ATP + 26 L-Glutamate + 12 tRNA-Glu ⇌ 22 PPi + 43 AMP + 39 H+ + 6 L-Glutamyl-tRNA-Glu | cytosol | - | - | -
Taurodeoxycholate amidohydrolase | Taurodeoxycholate + H2O ⇌ Taurine + Deoxycholate | cytosol | 3.5.1.24 | metg:HT051_02635 | -
biotin synthase (ala-L producing) | Dethiobiotin + L-Cysteine → L-Alanine + 2 H+ + BIOT | cytosol | - | - | -
N-Acetylmuramoyl-Ala amidohydrolase | N-Acetylmuramoyl-Ala + H2O ⇌ N-Acetyl-D-muramoate + L-Alanine | cytosol | 3.5.1.28 | cth:Cthe_0605 or lagl:BEN83_03485 or aft:BBF96_05200 or aur:HMPREF9243_1865 | -
Cofactor Pool | 0.005 BIOT + 0.005 PAN + 0.005 Pyridoxol + 0.005 Folate + 0.005 Nicotinamide + 0.005 ABEE + 0.005 Riboflavin + 0.005 Thiamin + 0.005 Co2+ + 0.005 Mn2+ + 0.005 Mg + 0.005 Na+ + 0.005 Ca2+ + 0.005 Fe2+ + 0.005 K+ + 0.005 Cl- + 0.005 Acetyl-CoA + 0.0005 CoA + 0.0005 FAD + 0.005 NAD + 0.005 NADH + 0.005 NADP + 0.005 NADPH + 0.005 ATP + 0.005 ADP + 0.5 Phosphate + 0.005 PPi + 0.005 GTP + 0.005 GDP → Cofactor Pool | cytosol | - | - | -
R02818 | L-Cysteine → L-Serine | cytosol | - | - | -
L-serine:tRNASec ligase (AMP-forming) | L-Serine + tRNA(Sec) + ATP ⇌ L-Seryl-tRNA(Sec) + 2 ADP + PPi + AMP | cytosol | 6.1.1.11 | gvg:HMPREF0421_20415 | -
Phosphatidylserine Synthase, Yeast-Specific | L-Serine + 0.01 CDP-diacylglycerol ⇌ CMP + H+ + 0.01 ps_BS | cytosol | - | - | -
Monocarboxylic acid amide amidohydrolase | Monocarboxylic acid amide + H2O ⇌ Carboxylic acid + NH3 | cytosol | 3.5.1.4 | vei:Veis_0353 or lagg:B0E33_10030 | -
ATP:N-acetyl-D-glucosamine 1-phosphotransferase | N-Acetyl-beta-D-glucosamine + ATP ⇌ 2-acetamido-2-deoxy-1-O-phosphonato-alpha-D-glucopyranose + ADP + H+ | cytosol | 2.7.1.162 | mro:MROS_1678 | -
Cyanoglycoside glucohydrolase | Cyanoglycoside + H2O ⇌ Cyanohydrin + D-Glucose | cytosol | 3.2.1.21 | noa:BKM31_32915 or now:GBF35_11770 | -
B-Galactosidase | Galactose + D-Glucose → LACT + H2O | cytosol | 3.2.1.108, 3.2.1.23 | alus:STSP2_02529 or bbp:BBPR_0482 or lrs:PX52LOC_03356 or gvg:HMPREF0421_21247 or gvg:HMPREF0421_20100 | -
3'(2'),5'-BISPHOSPHATE-NUCLEOTIDASE-RXN | Adenosine 3-5-bisphosphate + H2O → Phosphate + AMP | cytosol | 3.1.3.7 | kst:KSMBR1_2007 or dal:Dalk_2742 or gvg:HMPREF0421_20492 | -
ATP:adenylylsulfate 3'-phosphotransferase | Adenylylselenate + ATP ⇌ 3'-Phosphoadenylylselenate + ADP + H+ | cytosol | 2.7.1.25 | azt:TSH58p_03810 or rpe:RPE_1761 or abq:ABAZ39_06030 or gak:X907_0578 or pmob:HG718_01310 | -
2-dehydro-L-idonate:NADP+ 5-oxidoreductase | 2-Dehydro-D-galactonate + NADP ⇌ 2,5-diketo-D-gluconate + NADPH + H+ | cytosol | 1.1.1.274 | gvg:HMPREF0421_20375 | -
CTP,CTP,ATP:tRNA cytidylyl,cytidylyl,adenylyltransferase | tRNA precursor + ATP + 2 CTP ⇌ tRNA with a 3' CCA end + 3 PPi | cytosol | 2.7.7.72 | chu:CHU_2535 | -
ATP:tRNA adenylyltransferase | tRNA with a 3' CC + ATP ⇌ PPi + H+ + tRNA with a 3' CCA end | cytosol | 2.7.7.72 | chu:CHU_2535 | -
CTP:tRNA cytidylyltransferase | CTP + tRNA precursor ⇌ tRNA with a 3' cytidine + PPi | cytosol | 2.7.7.72 | chu:CHU_2535 | -
CTP:tRNA cytidylyltransferase | CTP + tRNA with a 3' cytidine ⇌ tRNA with a 3' CC + PPi + H+ | cytosol | 2.7.7.72 | chu:CHU_2535 | -
Pled | 2 GTP ⇌ cdiGMP + 2 PPi + 2 H+ | cytosol | 2.7.7.65 | mbu:Mbur_1899 or stha:NCTC11429_05170 or bsed:DN745_08300 or bmx:BMS_2753 or cap:CLDAP_13880 or gba:J421_2715 or pcay:FRD00_28285 | -
acyl-ACP:1-acyl-sn-glycerol-3-phosphate 2-O-acyltransferase | Acyl-[acyl-carrier protein] + 1-Acyl-sn-glycerol 3-phosphate ⇌ ACP + 1,2-diacyl-sn-glycerol 3-phosphate | cytosol | 2.3.1.51 | asla:NCTC11923_01548 or gvg:HMPREF0421_20601 | -
glycoprotein-phosphatidylinositol phosphatidohydrolase | H2O ⇌ 1,2-diacyl-sn-glycerol 3-phosphate | cytosol | 3.1.4.50 | - | -
Butyryl [Acyl Carrier Protein] Malonyl [Acyl Carrier Protein] C Acyltransferase Decarboxylating | 18 H+ + 15 Butyryl-ACP + 4 Malonyl-acyl-carrierprotein- ⇌ 4 CO2 + 4 3-Oxohexanoyl-[acp] + 15 ACP | cytosol | - | - | -
glycerol-3-phosphate acyltransferase (C14:0) | Glycerol-3-phosphate + Myristoyl-ACP ⇌ 1-tetradecanoyl-sn-glycerol 3-phosphate + ACP | cytosol | 2.3.1.15 | - | -
1-tetradecanoyl-sn-glycerol 3-phosphate O-acyltransferase (n-C14:0) | 1-tetradecanoyl-sn-glycerol 3-phosphate + H+ + Myristoyl-ACP ⇌ 1,2-ditetradecanoyl-sn-glycerol 3-phosphate + ACP | cytosol | 2.3.1.51 | - | -
CDP-Diacylglycerol pyrophostatase (n-C14:0) | CDP-1,2-ditetradecanoylglycerol + H2O ⇌ 1,2-ditetradecanoyl-sn-glycerol 3-phosphate + CMP + H+ | cytosol | 3.6.1.26 | - | -
diacylglycerol kinase (n-C14:0) | ATP + 1,2-Diacyl-sn-glycerol ditetradecanoyl ⇌ ADP + 1,2-ditetradecanoyl-sn-glycerol 3-phosphate | cytosol | 2.7.1.107 | - | -
tRNA-guanine:queuine tRNA-ribosyltransferase | tRNA guanine + Base Q ⇌ tRNA queuine + Guanine | cytosol | 2.4.2.29 | gvh:HMPREF9231_0066 | -
Fructokinase | ATP + D-Fructose ⇌ ADP + H+ + D-fructose-6-phosphate | cytosol | 2.7.1.1, 2.7.1.4 | gvh:HMPREF9231_0350 | -
Glucose 6-Phosphate Dehydrogenase (G6P-A) | NADP + 6-O-phosphonato-alpha-D-glucopyranose ⇌ NADPH + H+ + 6-phospho-D-glucono-1-5-lactone | cytosol | 1.1.1.49 | gvg:HMPREF0421_21326 | -
Atp:L-Selenomethione S-Adenosyltransferase | H2O + ATP + Selenomethionine ⇌ Se-Adenosylselenomethionine + Phosphate + PPi + H+ | cytosol | 2.5.1.6 | gvg:HMPREF0421_20762 | -
Os03g0599800 protein | UDP-L-arabinofuranose ⇌ UDP-L-arabinose | cytosol | 5.4.99.30 | gvg:HMPREF0421_20414 or lacy:A4V08_23345 | -
biotin carboxylase | Holo-[carboxylase] + ATP + H2CO3 ⇌ Carboxybiotin-carboxyl-carrier protein + ADP + Phosphate + H+ | cytosol | 6.3.4.14 | gvg:HMPREF0421_21230 | -
Udp-Glucose:1,2-Diacyl-3-O-(Alpha-D-Glucopyranosyl)-Sn-Glycerol (1->2) Glucosyltransferase | 1,2-Diacyl-3-O-(alpha-D-glucopyranosyl)-sn-glycerol + UDP-glucose ⇌ Glcalpha1->2Glcalpha1->3acyl2Gro + UDP | cytosol | 2.4.1.208 | fma:FMG_0874 | -
L-lysine:[tRNA(Ile2)]-cytidine34 ligase (AMP-forming) | [tRNA(Ile2)]-cytidine34 + ATP + L-Lysine ⇌ [tRNA(Ile2)]-lysidine34 + H2O + PPi + AMP | cytosol | 6.3.4.19 | gvg:HMPREF0421_20440 or dge:Dgeo_0991 | -
R05617_c | 14 Farnesylfarnesylgeraniol + 37 1-4-Dihydroxy-2-naphthoate ⇌ 47 2dmmq7 + 27 CO2 + 14 PPi + 135 H+ | cytosol | - | gvg:HMPREF0421_20560 | -
dTDPglucose 4-epimerase | dTDPglucose ⇌ dTDP-galactose | cytosol | 5.1.3.2 | con:TQ29_09885 or gvg:HMPREF0421_21174 | -
Udp Glucose Nad 6 Oxidoreductase | H2O + NAD + UDP-glucose → UDPglucuronate + NADH + 4 H+ | cytosol | - | sst:SSUST3_0748 | -
Se-Adenosylselenohomocysteine hydrolase | Se-Adenosylselenohomocysteine + H2O ⇌ Selenohomocysteine + Adenosine | cytosol | 3.3.1.1 | gvg:HMPREF0421_20382 | -
Dolichyl-Diphosphooligosaccharide:Protein-L-Asparagine Oligopolysaccharidotransferase | Protein asparagine + Oligosaccharide-PP-Dol ⇌ Glycoprotein with the oligosaccharide chain attached by N-glycosyl linkage to protein L-asparagine + Dolichyl diphosphate | cytosol | 2.4.1.119, 2.4.99.18 | ndv:NDEV_0103 | -
1,4-alpha-glucan branching enzyme / starch branching enzyme class II (SBE2-1) | 2 Amylose ⇌ Starch | cytosol | 2.4.1.18 | gvg:HMPREF0421_20988 | -
[matodextrin has been excluded, C unbalanced]beta-amylase (BMY1) / 1,4-alpha-D-glucan maltohydrolase | H2O + Starch ⇌ Maltose | cytosol | 3.2.1.2 | gvg:HMPREF0421_20224 or gvg:HMPREF0421_20579 or gvg:HMPREF0421_20921 or gvg:HMPREF0421_20243 | -
Alpha-Amylase, Amy3, Putative / 1,4-Alpha-D-Glucan Glucanohydrolase, Putative | Starch ⇌ Dextrin | cytosol | 3.2.1.1 | gvg:HMPREF0421_20579 or gvg:HMPREF0421_20243 | -
Isomaltase | 2 H2O + Dextrin ⇌ 2 ALPHA-D-GLUCOSE | cytosol | 3.2.1.10 | gvg:HMPREF0421_20204 | -
R06199 | H2O + Dextrin ⇌ ALPHA-D-GLUCOSE | cytosol | 3.2.1.10, 3.2.1.3 | gvg:HMPREF0421_20204 | -
ADP Glucose Pyrophosphorylase | 50 ATP + 50 Glucose-1-phosphate ⇌ 50 ADP + 50 PPi + Starch | cytosol | 2.7.7.27 | - | -
(S)-2-Aceto-2-hydroxybutanoate pyruvate-lyase (carboxylating) | 2-Oxobutyrate + 2-Hydroxyethyl-ThPP ⇌ 2-Aceto-2-hydroxybutanoate + TPP | cytosol | 2.2.1.6 | gvg:HMPREF0421_20896 | -
(S)-2-Acetolactate pyruvate-lyase (carboxylating) | 2-Hydroxyethyl-ThPP + Pyruvate ⇌ (2S)-2-hydroxy-2-methyl-3-oxobutanoate + TPP | cytosol | 2.2.1.6 | gvg:HMPREF0421_20896 | -
2-Acetolactate pyruvate-lyase (carboxylating) | Pyruvate + 2-Hydroxyethyl-ThPP ⇌ TPP + ALCTT | cytosol | 2.2.1.6 | gvg:HMPREF0421_20896 | -
Atp R Mevalonate 5 Phosphotransferase | 9 ATP + 2 Mevalonic acid → 9 5-phosphomevalonate + 9 ADP + 11 H+ | cytosol | - | gvg:HMPREF0421_21153 | -
(Deoxyribonucleotide)n:5'-phospho-(deoxyribonucleotide)m ligase (AMP-forming, NMN-forming) | DNA 5'-phosphate + NAD ⇌ DNA + AMP + Nicotinamide ribonucleotide | cytosol | 6.5.1.2 | rum:CK1_05510 or gvg:HMPREF0421_20836 | -
(Deoxyribonucleotide)n:5'-phospho-(deoxyribonucleotide)m ligase (AMP-forming) | DNA 5'-phosphate + ATP ⇌ PPi + AMP + DNA | cytosol | 6.5.1.1 | pek:FFJ24_021275 | -
rxn06477 | Cycloartenol ⇌ Zymosterol | cytosol | - | - | -
rxn03190 | 2 CO2 + Zymosterol → 6 NADPH + 6 O2 + 6 H+ | cytosol | 1.1.1.170, 1.1.1.270, 1.14.13.72 | - | -
Pyridoxal 5'-Phosphate Synthase (Glutamine Hydrolyzing) | NH3 + ribose-5-phosphate + Glyceraldehyde3-phosphate → 4 H2O + Phosphate + Pyridoxal phosphate + H+ | cytosol | 4.3.3.6 | - | -
2-(S-Glutathionyl)acetyl chloride:glutathione R-transferase | GSH + 2-(S-Glutathionyl)acetyl chloride ⇌ 2-(S-Glutathionyl)acetyl glutathione | cytosol | 2.5.1.18 | - | -
acyl-CoA:malonyl-CoA C-acyltransferase (decarboxylating, oxoacyl- | Dihydromonacolin L → 11 NADPH + S-Adenosyl-L-methionine + Acetyl-CoA + 10 H+ + 8 Malonyl-CoA | cytosol | 2.3.1.161 | - | -
S-adenosyl-L-methionine:rRNA (guanine-N2-)-methyltransferase | rRNA + S-Adenosyl-L-methionine ⇌ rRNA containing N2-methylguanine + S-Adenosyl-homocysteine | cytosol | 2.1.1.171, 2.1.1.172, 2.1.1.173 | dsf:UWK_00711 or gvg:HMPREF0421_20525 or gvg:HMPREF0421_21145 or lxy:O159_26620 | -
S-Adenosyl-L-methionine:tRNA (guanine-N1-)-methyltransferase | S-Adenosyl-L-methionine + tRNA guanine ⇌ tRNA containing N1-methylguanine + S-Adenosyl-homocysteine + H+ | cytosol | - | gvg:HMPREF0421_21144 | -
Fatty acid oxidation (octadecanoate) | 8 FADH2 + 8 NADH + PPi + AMP + 9 Acetyl-CoA + 9 H+ → 8 H2O + ATP + 8 NAD + 9 CoA + 8 FAD + ocdca | cytosol | - | - | -
Phospholipase A2 (phosphatidate, n-C18:0) (periplasm) | H2O + 1,2-dioctadecanoyl-sn-glycerol 3-phosphate ⇌ ocdca + 1-octadecanoyl-sn-glycerol 3-phosphate + 2 H+ | cytosol | 3.1.1.4 | - | -
DNA replication | dATP + 0.5 dCTP + TTP + 0.5 dGTP + 4 ATP + H2O → DNA replication + 4 ADP + 4 Phosphate + PPi | cytosol | - | - | -
myristoyl-UDP-glucosyltransferase (monoglucosyl) | 1,2-Diacyl-sn-glycerol ditetradecanoyl + UDP-glucose ⇌ UDP + Monoglucosyl-1,2 dimyristoylglycerol | cytosol | - | - | -
myristoyl-UDP-glucosyltransferase (diglucosyl) | Monoglucosyl-1,2 dimyristoylglycerol + UDP-glucose ⇌ Diglucosyl-1,2 dimyristoylglycerol + UDP | cytosol | - | - | -
Lipid composition | 0.005 Phosphatidylglycerophosphate ditetradecanoyl + 0.005 Phosphatidylglycerophosphate dihexadecanoyl + 0.005 Phosphatidylglycerol dioctadecanoyl + 0.005 Diglucosyl-1,2 dipalmitoylglycerol + 0.005 Diglucosyl-1,2 dimyristoylglycerol + 0.005 Monoglucosyl-1,2 dipalmitoylglycerol + 0.005 Monoglucosyl-1,2 dimyristoylglycerol → Lipid | cytosol | - | - | -
Phosphatidylglycerol synthase (n-C16:0) | CDP-1,2-dihexadecanoylglycerol + Glycerol-3-phosphate ⇌ Phosphatidylglycerophosphate dihexadecanoyl + CMP | cytosol | 2.7.8.5 | - | -
TECA4S | 30 UDP-N-acetyl-D-galactosamine + H2O + 30 UDP-glucose ⇌ tcam + 30 UDP + 30 H+ + 30 UMP | cytosol | - | - | -
Minor Teichoic Acid Synthesis (N=30) | 30 H2O + 30 UDP-glucose + 30 UDP-N-acetyl-D-galactosamine ⇌ tcam + 30 UDP + 60 H+ + 30 UMP | cytosol | - | - | -
Lysdh | NAD + L-Lysine → NADH + NH3 + 2 H+ + delta1-Piperideine-6-L-carboxylate | cytosol | 1.4.1.18 | - | -
dihydrodipicolinate reductase | delta1-Piperideine-6-L-carboxylate + NADP → Dihydrodipicolinate + NADPH + H+ | cytosol | - | - | -
DIHYDRODIPICSYN-RXN | Dihydrodipicolinate → Pyruvate + L-Aspartate4-semialdehyde | cytosol | - | - | -
rxn07060 | H2O → L-Serine | cytosol | 3.2.1.110 | - | -
Urea Amidohydrolase | 2 H2O + 2 Urea → 2 CO2 + 3 NH3 | cytosol | - | - | -
rxn06999 | Phosphatidylethanolamine ⇌ 1,2-Diacyl-sn-glycerol | cytosol | 2.7.-.- | - | -
UDP-glucosyltransferase (monoglucosyl) | UDP-glucose + 1,2-Diacyl-sn-glycerol ⇌ m12dg_BS + UDP + H+ | cytosol | - | - | -
UDP-glucosyltransferase (diglucosyl) | UDP-glucose + m12dg_BS ⇌ UDP + H+ + d12dg_BS | cytosol | - | - | -
UDP-glucosyltransferase (triglucosyl) | d12dg_BS + UDP-glucose ⇌ t12dg_BS + UDP + H+ | cytosol | - | - | -
UGT2_BS | 3 UDP-glucose + 0.01 1,2-Diacyl-sn-glycerol ⇌ 0.01 t12dg_BS + 3 UDP + 3 H+ | cytosol | - | - | -
CDP diacylglycerol inositon 3-phosphatidyltransferase | L-Inositol + CDP-1,2-dihexadecanoylglycerol ⇌ CMP + H+ + 1-Phosphatidyl-myo-inositol | cytosol | - | - | -
phospholipase C | 1-Phosphatidyl-myo-inositol + H2O ⇌ 1,2-Diacyl-sn-glycerol dihexadecanoyl + H+ + Inositol 1-phosphate | cytosol | - | - | -
palmitoyl-UDP-glucosyltransferase (monoglucosyl) | UDP-glucose + 1,2-Diacyl-sn-glycerol dihexadecanoyl ⇌ UDP + Monoglucosyl-1,2 dipalmitoylglycerol | cytosol | - | - | -
palmitoyl-UDP-glucosyltransferase (diglucosyl) | Monoglucosyl-1,2 dipalmitoylglycerol + UDP-glucose ⇌ Diglucosyl-1,2 dipalmitoylglycerol + UDP | cytosol | - | - | -
RNA transcription | 0.5 CTP + 0.5 UTP + 2 ATP + 0.5 GTP + H2O → RNA transcription + 2 ADP + 2 Phosphate + PPi | cytosol | - | - | -
Phosphatidylglycerol synthase (n-C14:0) | Glycerol-3-phosphate + CDP-1,2-ditetradecanoylglycerol ⇌ CMP + Phosphatidylglycerophosphate ditetradecanoyl | cytosol | 2.7.8.5 | - | -
Sulfite Reductase (NADPH) | 3 NADP + H2S → 3 NADPH + 3 H+ + Sulfite | cytosol | 1.8.1.2 | - | -
cardiolipin hydrolase (periplasm, n-C18:0) | cardiolipin tetraoctadecanoyl + H2O ⇌ 1,2-dioctadecanoyl-sn-glycerol 3-phosphate + Phosphatidylglycerol dioctadecanoyl | cytosol | - | - | -
cardiolipin synthase (periplasmic, n-C18:0) | 2 Phosphatidylglycerol dioctadecanoyl ⇌ Glycerol + cardiolipin tetraoctadecanoyl | cytosol | - | - | -
rxn41785_c | 2 Oxidized-ferredoxins + NAD + 2 Formate ⇌ 2 Reduced-ferredoxins + NADH + 2 CO2 + H+ | cytosol | 1.17.1.11 | - | -
rxn41598_c | 40 H2O + 40 ATP + N2 + 12 Reduced-ferredoxins ⇌ 40 ADP + 40 Phosphate + 2 NH3 + 26 H+ + 3 H2 + 12 Oxidized-ferredoxins | cytosol | 1.18.6.2 | - | -

Genes: pfla:Pflav_073950, gvg:HMPREF0421_21031, vei:Veis_0353, lagg:B0E33_10030, mro:MROS_1678, noa:BKM31_32915, now:GBF35_11770, dsf:UWK_00711, gvg:HMPREF0421_20525, gvg:HMPREF0421_21145, lxy:O159_26620, kst:KSMBR1_2007, dal:Dalk_2742, gvg:HMPREF0421_20492, azt:TSH58p_03810, rpe:RPE_1761, abq:ABAZ39_06030, gak:X907_0578, pmob:HG718_01310, gvg:HMPREF0421_20415, gvg:HMPREF0421_20375, alus:STSP2_02529, bbp:BBPR_0482, lrs:PX52LOC_03356, gvg:HMPREF0421_21247, gvg:HMPREF0421_20100, chu:CHU_2535, cth:Cthe_0605, lagl:BEN83_03485, aft:BBF96_05200, aur:HMPREF9243_1865, mbu:Mbur_1899, stha:NCTC11429_05170, bsed:DN745_08300, bmx:BMS_2753, cap:CLDAP_13880, gba:J421_2715, pcay:FRD00_28285, asla:NCTC11923_01548, gvg:HMPREF0421_20601, gvh:HMPREF9231_0066, gvh:HMPREF9231_0350, gvg:HMPREF0421_21326, gvg:HMPREF0421_20224, gvg:HMPREF0421_20579, gvg:HMPREF0421_20921, gvg:HMPREF0421_20243, gvg:HMPREF0421_20762, gvg:HMPREF0421_20414, lacy:A4V08_23345, gvg:HMPREF0421_21230, fma:FMG_0874, gvg:HMPREF0421_20440, dge:Dgeo_0991, gvg:HMPREF0421_20560, gvg:HMPREF0421_21144, con:TQ29_09885, gvg:HMPREF0421_21174, sst:SSUST3_0748, drm:Dred_3324, stem:CLM74_21280, metg:HT051_02635, gvg:HMPREF0421_20382, ndv:NDEV_0103, gvg:HMPREF0421_20988, gvg:HMPREF0421_20896, gvg:HMPREF0421_21153, rum:CK1_05510, gvg:HMPREF0421_20836, pek:FFJ24_021275, gvg:HMPREF0421_20204